A KEGG organism pathway
Organism: Leisingera sp. M523 (Prokaryotes > Bacteria > Alphaproteobacteria > Leisingera)
Derived from the reference map by orthology, which does not show that the pathway is active here.

Genes:
* mutS (K3557_18835): (GenBank) DNA mismatch repair protein MutS [K03555]
* mutL (K3557_17755): (GenBank) DNA mismatch repair endonuclease MutL [K03572]
* K3557_11895: UvrD-helicase domain-containing protein [K03657; EC 5.6.2.4]
* K3557_16435: AAA family ATPase [K03657; EC 5.6.2.4]
* xseA (K3557_04860): (GenBank) exodeoxyribonuclease VII large subunit [K03601; EC 3.1.11.6]
* K3557_18395: exodeoxyribonuclease VII small subunit [K03602; EC 3.1.11.6]
* recJ (K3557_12505): (GenBank) single-stranded-DNA-specific exonuclease RecJ [K07462; EC 3.1.-.-]
* ssb (K3557_09460): (GenBank) single-stranded DNA-binding protein [K03111]
* dnaE (K3557_13000): (GenBank) DNA polymerase III subunit alpha [K02337; EC 2.7.7.7]
* dnaN (K3557_19790): (GenBank) DNA polymerase III subunit beta [K02338; EC 2.7.7.7]
* K3557_15125: DNA polymerase III subunit gamma/tau [K02343; EC 2.7.7.7]
* K3557_19625: DNA polymerase III subunit delta [K02340; EC 2.7.7.7]
* K3557_12815: DNA polymerase III subunit delta' [K02341; EC 2.7.7.7]
* K3557_09520: 3'-5' exonuclease [K02342; EC 2.7.7.7]
* dnaQ (K3557_18750): (GenBank) DNA polymerase III subunit epsilon [K02342; EC 2.7.7.7]
* K3557_06480: DNA polymerase III subunit chi [K02339; EC 2.7.7.7]
* ligA (K3557_09335): (GenBank) NAD-dependent DNA ligase LigA [K01972; EC 6.5.1.2]

Name of this pathway: Mismatch repair - Leisingera sp. M523
KEGG pathway leim03430
Class: Genetic Information Processing > Replication and repair
